One subsystem of AGORA2 Corynebacterium pseudodiphtheriticum DSM 44287, a genome-scale metabolic model of Corynebacterium pseudodiphtheriticum DSM 44287, version 2.01: 10 reactions and 9 genes.

- apoprotein + Coenzyme A → acyl carrier protein + proton + adenosine 3,5-bismonophosphate(4-) in the cytosol. acyl-carrier protein synthase (EC 2.7.8.7), encoded by O146_RS0107055.
- 3-methyl-2-oxobutanoate + Water + 5,10-Methylenetetrahydrofolate → 2-Dehydropantoate + 5,6,7,8-Tetrahydrofolate in the cytosol. 3-methyl-2-oxobutanoate hydroxymethyltransferase (EC 2.1.2.11), encoded by O146_RS0106765.
- 2-Dehydropantoate + proton + Nicotinamide adenine dinucleotide phosphate - reduced ⇌ Nicotinamide adenine dinucleotide phosphate + (R)-Pantoate in the cytosol. 2 dehydropantoate 2 reductase (EC 1.1.1.169), encoded by O146_RS0104395.
- beta-alanine + ATP + (R)-Pantoate → AMP + proton + (R)-Pantothenate + Diphosphate in the cytosol. pantothenate synthase (EC 6.3.2.1), encoded by O146_RS0106770 or O146_RS0108525.
- ATP + (R)-Pantothenate → D-4-Phosphopantothenate + ADP + proton in the cytosol. Pantothenate Kinase (EC 2.7.1.33), encoded by O146_RS0103680.
- D-4-Phosphopantothenate + ATP + L-cysteine → N-((R)-4-Phosphopantothenoyl)-L-cysteine + AMP + proton + Diphosphate in the cytosol. Phosphopantothenate-Cysteine Ligase (EC 6.3.2.-, 6.3.2.5), encoded by O146_RS0105935.
- N-((R)-4-Phosphopantothenoyl)-L-cysteine + proton → Carbon dioxide + Pantetheine 4-phosphate in the cytosol. Phosphopantothenoylcysteine Decarboxylase (EC 4.1.1.36), encoded by O146_RS0105935 and O146_RS0105935.
- ATP + proton + Pantetheine 4-phosphate → Dephospho-CoA + Diphosphate in the cytosol. Phosphopantetheine Adenylyltransferase (Ec 2.7.7.3), encoded by O146_RS0104635.
- ATP + Dephospho-CoA → ADP + Coenzyme A + proton in the cytosol. Dephospho Coenzyme A Kinase (EC 2.7.1.24), encoded by O146_RS0104810.
- D-4-Phosphopantothenate + CTP + L-cysteine → N-((R)-4-Phosphopantothenoyl)-L-cysteine + CMP + proton + Diphosphate in the cytosol. (R)-4-Phosphopantothenate:L-Cysteine Ligase Ec:6.3.2.5, encoded by O146_RS0105935.

Genes: O146_RS0107055, O146_RS0104810, O146_RS0104395, O146_RS0106765, O146_RS0106770, O146_RS0108525, O146_RS0103680, O146_RS0105935, O146_RS0104635

Subsystem: CoA synthesis